One subsystem of blankName (saracardoso/Metabolic_Models), a genome-scale metabolic model of Homo sapiens: 73 reactions and 92 genes.

- 3alpha,7alpha,12alpha-trihydroxy-5beta-cholest-24-enoyl-CoA + H2O => (24R,25R)3alpha,7alpha,12alpha,24-tetrahydroxy-5beta-cholestanoyl-CoA in the mitochondria. MAR01644 (EC 4.2.1.107), encoded by ACAA1 and EHHADH and HSD17B4. PMID 10709654.
- (24R,25R)3alpha,7alpha,12alpha,24-tetrahydroxy-5beta-cholestanoyl-CoA + NAD+ <=> 3alpha,7alpha,12alpha-trihydroxy-5beta-24-oxocholestanoyl-CoA + H+ + NADH in the mitochondria. MAR01651 (EC 1.1.1.35, 1.1.1.211), encoded by HSD17B10 and HADHA and HADH. PMID 10709654.
- cholesterol-sulfate + H2O => cholesterol + H+ + sulfate in the cytosol. MAR01920 (EC 3.1.6.2), encoded by STS. PMID 1606923, 10049998.
- cholesterol + STAR => cholesterol-STAR in the cytosol. MAR01924, encoded by STARD7 or STARD8 or STARD13 or STAR or STARD9 or STARD4 or STARD5 or STARD6 or STARD10. PMID 15897605. Closed in the default model.
- cholesterol-STAR => cholesterol + STAR in the mitochondria. MAR01926, no gene assigned. PMID 16973755. Closed in the default model.
- cholesterol + H+ + NADPH + O2 => 22beta-hydroxycholesterol + H2O + NADP+ in the mitochondria. MAR01927 (EC 1.14.13.-), encoded by COQ6 or CYP2E1 or CYP4V2. PMID 9578606, 3024157. Closed in the default model.
- 22beta-hydroxycholesterol + H+ + NADPH + O2 => 20alpha,22beta dihydroxycholesterol + H2O + NADP+ in the mitochondria. MAR01928 (EC 1.14.15.16), encoded by CYP11A1. PMID 3024157, 9578606. Closed in the default model.
- 20alpha,22beta dihydroxycholesterol + H+ + NADPH + O2 => 2 H2O + isocaproic-aldehyde + NADP+ + pregnenolone in the mitochondria. MAR01929 (EC 1.14.15.16), encoded by CYP11A1. PMID 9578606, 3024157. Closed in the default model.
- cholesterol + H+ + NADPH + 2 O2 => 2 H2O + isocaproic-aldehyde + NADP+ + pregnenolone in the mitochondria. MAR07935 (EC 1.14.15.6), encoded by CYP11A1.
- H+ + NADPH + O2 + pregnenolone => 21-hydroxypregnenolone + H2O + NADP+ in the cytosol. Formation of 21-hydroxypregnenolone (EC 1.14.99.10), encoded by CYP21A2. Closed in the default model.
- 21-hydroxypregnenolone + NAD+ => 11-deoxycorticosterone + H+ + NADH in the cytosol. Formation of 11-deoxycorticosterone (EC 1.1.1.145, 5.3.3.1), encoded by HSD3B1 or HSD3B2. Closed in the default model.
- 17alpha-hydroxypregnenolone + H+ + NADPH + O2 => 17alpha,21-dihydroxypregnenolone + H2O + NADP+ in the cytosol. MAR01948 (EC 1.14.99.10), encoded by CYP21A2. Closed in the default model.
- 17alpha,21-dihydroxypregnenolone + NAD+ => 11-deoxycortisol + H+ + NADH in the cytosol. MAR01949 (EC 1.1.1.145, 5.3.3.1), encoded by HSD3B1 or HSD3B2. Closed in the default model.
- cortisol + H2O + NADP+ => 21-deoxycortisol + H+ + NADPH + O2 in the cytosol. MAR01990 (EC 1.14.99.10), encoded by CYP21A2. Closed in the default model.
- 21-deoxycortisol + H2O + NADP+ => 11beta-hydroxyprogesterone + H+ + NADPH + O2 in the cytosol. MAR01991 (EC 1.14.99.9), encoded by CYP17A1. Closed in the default model.
- 11beta-hydroxyprogesterone + H+ + NADPH + O2 => corticosterone + H2O + NADP+ in the cytosol. MAR01992 (EC 1.14.99.10), encoded by CYP21A2.
- 3alpha-hydroxy-5alpha-pregnan-20-one + NADP+ <=> 5alpha-pregnane-3,20-dione + H+ + NADPH in the cytosol. MAR02003 (EC 1.1.1.213), encoded by AKR1C2 or AKR1C1 or AKR1C3 or AKR1C4.
- 5alpha-pregnane-3,20-dione + NADP+ <=> H+ + NADPH + progesterone in the cytosol. MAR02002 (EC 1.3.1.30), encoded by SRD5A3 or SRD5A1 or SRD5A2.
- H+ + NADPH + O2 + progesterone => 11beta-hydroxyprogesterone + H2O + NADP+ in the cytosol. MAR01993 (EC 1.14.15.4), encoded by CYP11B1 or CYP11B2.
- H+ + NADPH + O2 + progesterone => 11-deoxycorticosterone + H2O + NADP+ in the cytosol. MAR02007 (EC 1.14.99.10), encoded by CYP21A2. PMID 3487786, 3038528.
- H+ + NADPH + progesterone => 20alpha-hydroxy-4-pregnen-3-one + NADP+ in the cytosol. MAR07976, encoded by AKR1C1.
- 20alpha-hydroxy-4-pregnen-3-one + NAD+ => H+ + NADH + progesterone in the cytosol. MAR10066, encoded by AKR1C1. PMID 11013348, 6935192, 10557352, 8172618.
- 5alpha-pregnane-3,20-dione + H+ + NADH <=> allopregnanolone + NAD+ in the cytosol. MAR02004 (EC 1.1.1.50), encoded by AKR1C4. PMID 12416991.
- allopregnanolone + H+ + NADH + O2 => 21-hydroxyallopregnanolone + H2O + NAD+ in the cytosol. MAR02005 (EC 1.14.99.10), encoded by CYP21A2. PMID 12376740.
- 11-deoxycorticosterone + H+ + NADPH + O2 => corticosterone + H2O + NADP+ in the mitochondria. MAR02009 (EC 1.14.15.4), encoded by CYP11B1 or CYP11B2. PMID 2592361, 1741400. Closed in the default model.
- corticosterone + H+ + NADPH + O2 => 18-hydroxycorticosterone + H2O + NADP+ in the mitochondria. MAR02010 (EC 1.14.15.5), encoded by CYP11B2. PMID 2592361, 2256920. Closed in the default model.
- 18-hydroxycorticosterone + H+ + NADPH + O2 => aldosterone + 2 H2O + NADP+ in the mitochondria. MAR02011 (EC 1.14.15.5), encoded by CYP11B2. PMID 2592361, 2256920. Closed in the default model.
- bilirubin + 2 UDP-glucuronate => bilirubin-bisglucuronoside + 2 UDP in the endoplasmic reticulum. MAR04766 (EC 2.4.1.17), encoded by UGT2B10 or UGT2A3 or UGT2B28 or UGT3A1 or UGT2B4 or UGT1A6 or UGT3A2 or UGT2B7 or UGT2A1 or UGT2B15 or UGT2B17 or UGT2B11 or UGT1A5 or UGT1A9 or UGT1A1 or UGT1A8 or UGT1A10 or UGT1A3 or UGT1A7 or UGT1A4. PMID 10575553, 12920162, 16399341. Closed in the default model.
- 2 3,5-diiodo-L-tyrosine + H2O2 => dehydroalanine + 2 H2O + thyroxine in the cytosol. MAR06795 (EC 1.11.1.8), encoded by TPO. Closed in the default model.
- 3,5-diiodo-L-tyrosine + 3-iodo-L-tyrosine + H2O2 => dehydroalanine + 2 H2O + triiodothyronine in the cytosol. MAR06796 (EC 1.11.1.8), encoded by TPO. Closed in the default model.
- NAD+ + pregnenolone => H+ + NADH + progesterone in the cytosol. MAR07930 (EC 5.3.3.1), encoded by HSD3B1 or HSD3B2. Closed in the default model.
- 11-deoxycorticosterone + H+ + NADPH + 2 O2 => aldosterone + 2 H2O + NADP+ in the mitochondria. MAR07934 (EC 1.14.15.5), encoded by CYP11B2.
- 17alpha-hydroxypregnenolone + H+ + NADPH + 0.5 O2 => acetaldehyde + dehydroepiandrosterone + H2O + NADP+ in the endoplasmic reticulum. MAR07936 (EC 1.14.99.9), encoded by CYP17A1. Closed in the default model.
- dehydroepiandrosterone + NAD+ => 4-androstene-3,17-dione + H+ + NADH in the endoplasmic reticulum. MAR07954 (EC 5.3.3.1), encoded by HSD3B1 or HSD3B2. Closed in the default model.
- 4-androstene-3,17-dione + NADPH + 2 O2 => estrone + formate + 2 H2O + NADP+ in the endoplasmic reticulum. MAR07940, encoded by CYP3A43 or CYP2D6 or CYP3A5 or CYP2C18 or CYP2E1 or CYP2J2 or CYP19A1 or CYP1B1 or CYP2C9 or CYP2C8 or CYP1A1 or CYP1A2 or CYP4B1 or CYP2U1 or CYP3A4 or CYP3A7 or CYP2S1 or CYP4F11 or CYP4Z1 or CYP4F12 or CYP4X1 or CYP4F8 or CYP2B6 or CYP2F1 or CYP2A13 or CYP2A7 or CYP2A6 or CYP3A7-CYP3A51P. Closed in the default model.
- estrone + UDP-glucuronate => estrone-glucuronide + UDP in the endoplasmic reticulum. MAR07962 (EC 2.4.1.17), encoded by UGT1A1 or UGT1A8 or UGT1A10.
- estrone + H+ + NADH => estradiol-17beta + NAD+ in the endoplasmic reticulum. MAR07968 (EC 1.1.1.62, 1.1.1.64), encoded by HSD17B6 or HSD17B2 or HSD17B1 or HSD17B7 or HSD17B12 or HSD17B11 or HSD17B8. Closed in the default model.
- estradiol-17beta + UDP-glucuronate => estradiol-17beta 3-glucuronide + UDP in the endoplasmic reticulum. MAR07648 (EC 2.4.1.17), encoded by UGT2B10 or UGT2A3 or UGT2B28 or UGT3A1 or UGT2B4 or UGT1A6 or UGT3A2 or UGT2B7 or UGT2A1 or UGT2B15 or UGT2B17 or UGT2B11 or UGT1A5 or UGT1A9 or UGT1A1 or UGT1A8 or UGT1A10 or UGT1A3 or UGT1A7 or UGT1A4.
- estradiol-17beta + H+ + NADPH + O2 => estriol + H2O + NADP+ in the endoplasmic reticulum. ESTRr, no gene assigned. Closed in the default model.
- estriol + UDP-glucuronate => 16-glucuronide-estriol + UDP in the endoplasmic reticulum. MAR07984 (EC 2.4.1.17), encoded by UGT2B28 or UGT2B4 or UGT1A1 or UGT1A8 or UGT1A10.
- estrone [endoplasmic reticulum] + H+ [cytosol] + NADPH [endoplasmic reticulum] => estradiol-17beta [endoplasmic reticulum] + NADP+ [endoplasmic reticulum]. MAR02041 (EC 1.1.1.62, 1.1.1.64), encoded by HSD17B6 or HSD17B2 or HSD17B1 or HSD17B7 or HSD17B12 or HSD17B11 or HSD17B8. PMID 19027824. Closed in the default model.
- estrone + H+ + NADPH => estradiol-17beta + NADP+ in the endoplasmic reticulum. Testicular 17-Beta-Hydroxysteroid Dehydrogenase (EC 1.1.1.62), encoded by HSD17B7. PMID 12732193.
- 4-androstene-3,17-dione + H+ + NADH => NAD+ + testosterone in the endoplasmic reticulum. MAR07955 (EC 1.1.1.239), encoded by HSD17B6 or HSD17B2 or HSD17B8.
- NADPH + 2 O2 + testosterone => estradiol-17beta + formate + 2 H2O + NADP+ in the endoplasmic reticulum. MAR07941, encoded by CYP3A43 or CYP2D6 or CYP3A5 or CYP2C18 or CYP2E1 or CYP2J2 or CYP19A1 or CYP1B1 or CYP2C9 or CYP2C8 or CYP1A1 or CYP1A2 or CYP4B1 or CYP2U1 or CYP3A4 or CYP3A7 or CYP2S1 or CYP4F11 or CYP4Z1 or CYP4F12 or CYP4X1 or CYP4F8 or CYP2B6 or CYP2F1 or CYP2A13 or CYP2A7 or CYP2A6 or CYP3A7-CYP3A51P. Closed in the default model.
- H+ + NADPH + O2 + testosterone => 19-hydroxytestosterone + H2O + NADP+ in the endoplasmic reticulum. MAR07957 (EC 1.14.14.1), encoded by CYP3A43 or CYP2D6 or CYP3A5 or CYP2C18 or CYP2E1 or CYP2J2 or CYP19A1 or CYP1B1 or CYP2C9 or CYP2C8 or CYP1A1 or CYP1A2 or CYP4B1 or CYP2U1 or CYP3A4 or CYP3A7 or CYP2C19 or CYP2S1 or CYP4F11 or CYP4Z1 or CYP4F12 or CYP4X1 or CYP4F8 or CYP2B6 or CYP2F1 or CYP2A13 or CYP2A7 or CYP2A6 or CYP3A7-CYP3A51P. Closed in the default model.
- H+ + NADPH + O2 + testosterone => 6beta-hydroxytestosterone + H2O + NADP+ in the endoplasmic reticulum. MAR07958 (EC 1.14.14.1), encoded by CYP3A7 or CYP3A7-CYP3A51P. Closed in the default model.
- testosterone + UDP-glucuronate => testosterone glucuronide + UDP in the endoplasmic reticulum. MAR07959 (EC 2.4.1.17), encoded by UGT2B28 or UGT2B7 or UGT2B17 or UGT1A1 or UGT1A8 or UGT1A10.
- 17alpha-hydroxypregnenolone + NAD+ => 17alpha-hydroxyprogesterone + H+ + NADH in the endoplasmic reticulum. MAR07939 (EC 5.3.3.1), encoded by HSD3B1 or HSD3B2. Closed in the default model.
- 17alpha-hydroxyprogesterone + H+ + NADPH + O2 => 11-deoxycortisol + H2O + NADP+ in the endoplasmic reticulum. MAR07928 (EC 1.14.99.10), encoded by CYP21A2.
- 17alpha-hydroxyprogesterone + H+ + NADPH + 0.5 O2 => 4-androstene-3,17-dione + acetaldehyde + H2O + NADP+ in the endoplasmic reticulum. MAR07938 (EC 1.14.99.9), encoded by CYP17A1.
- cortisone + H+ + NADPH => cortisol + NADP+ in the endoplasmic reticulum. MAR07942 (EC 1.1.1.146), encoded by HSD11B1. Closed in the default model.
- cortisol + H+ + NADPH => 11beta-hydroxyandrost-4-ene-3,17-dione + acetaldehyde + H2O + NADP+ in the endoplasmic reticulum. RE2768R (EC 2.3.1.65), encoded by CYP17A1. PMID 10049998.
- cortisone + H+ + NADH => cortisol + NAD+ in the endoplasmic reticulum. MAR07943 (EC 1.1.1.-), encoded by HSD11B2. Closed in the default model.
- estrone 3-sulfate + H2O => estrone + H+ + sulfate in the endoplasmic reticulum. MAR07945 (EC 3.1.6.2), encoded by STS.
- H2O + pregnenolone sulfate => H+ + pregnenolone + sulfate in the endoplasmic reticulum. MAR07948 (EC 3.1.6.2), encoded by STS.
- NAD+ + pregnenolone => H+ + NADH + progesterone in the endoplasmic reticulum. MAR07931 (EC 5.3.3.1), encoded by HSD3B1 or HSD3B2. Closed in the default model.
- H+ + NADPH + O2 + progesterone => 11-deoxycorticosterone + H2O + NADP+ in the endoplasmic reticulum. MAR07932 (EC 1.14.99.10), encoded by CYP21A2. Closed in the default model.
- H+ + NADPH + O2 + progesterone => 17alpha-hydroxyprogesterone + H2O + NADP+ in the endoplasmic reticulum. MAR07937 (EC 1.14.99.9), encoded by CYP17A1. Closed in the default model.
- cholesterol-sulfate + H2O => cholesterol + H+ + sulfate in the endoplasmic reticulum. MAR07950 (EC 3.1.6.2), encoded by STS.
- dehydroepiandrosterone sulfate + H2O => dehydroepiandrosterone + H+ + sulfate in the endoplasmic reticulum. MAR07952 (EC 3.1.6.2), encoded by STS.
- androsterone + UDP-glucuronate => androsterone-glucuronide + UDP in the endoplasmic reticulum. MAR07965 (EC 2.4.1.17), encoded by UGT2B28 or UGT2B7 or UGT2B17 or UGT1A1 or UGT1A8 or UGT1A10.
- androsterone + H+ + NADPH + 1.5 O2 => 16alpha-hydroxydehydroepiandrosterone + 2 H2O + NADP+ in the endoplasmic reticulum. MAR07970 (EC 1.1.1.270), encoded by HSD17B7.
- 16alpha-hydroxydehydroepiandrosterone + H+ + NADH => 5alpha-androstane-3,17-dione + H2O + NAD+ in the endoplasmic reticulum. MAR07971 (EC 5.3.3.1), encoded by HSD3B1 or HSD3B2.
- 16alpha-hydroxydehydroepiandrosterone + H+ + NADPH => 5alpha-androstane-3,17-dione + H2O + NADP+ in the endoplasmic reticulum. MAR07972 (EC 5.3.3.1), encoded by HSD3B1 or HSD3B2. Closed in the default model.
- 17alpha-hydroxypregnenolone + NAD+ => 17alpha-hydroxyprogesterone + H+ + NADH in the cytosol. MAR07973 (EC 5.3.3.1), encoded by HSD3B1 or HSD3B2. Closed in the default model.
- 17alpha-hydroxyprogesterone + H+ + NADPH + O2 => 21-deoxycortisol + H2O + NADP+ in the cytosol. MAR01989 (EC 1.14.15.4), encoded by CYP11B1 or CYP11B2. Closed in the default model.
- 5-alpha-dihydrotestosterone + PAPS => 5alpha-dihydrotestosterone-sulfate + H+ + PAP in the cytosol. MAR07974 (EC 2.8.2.14), encoded by SULT2A1. Closed in the default model.
- PAPS + testosterone => H+ + PAP + testosterone sulfate in the cytosol. MAR07978 (EC 2.8.2.14), encoded by SULT2A1. Closed in the default model.
- etiocholanolone + UDP-glucuronate => etiocholan-3alpha-ol-17-one 3-glucuronide + UDP in the endoplasmic reticulum. MAR07980 (EC 2.4.1.17), encoded by UGT1A1 or UGT1A8 or UGT1A10.
- 5-alpha-dihydrotestosterone + UDP-glucuronate => 5alpha-dihydrotestosterone-glucuronide + UDP in the endoplasmic reticulum. MAR07987 (EC 2.4.1.17), encoded by UGT2B28 or UGT2B4 or UGT1A1 or UGT1A8 or UGT1A10.
- bilirubin + UDP-glucuronate <=> bilirubin-monoglucuronoside + UDP in the endoplasmic reticulum. UDP-Glucuronosyltransferase 1-10 Precursor, Microsomal (EC 2.4.1.17), encoded by UGT1A8. PMID 7945246.
- 4-androstene-3,17-dione + H+ + NADPH + O2 => H2O + NADP+ + 19-Hydroxyandrost-4-Ene-3,17-Dione in the cytosol. Hydroxylation of Androst-4-Ene-3, 17-Dione (EC 1.14.14.1), encoded by CYP2D6. PMID 21962087. Closed in the default model.
- 16alpha-hydroxyestrone + H+ + NADH => estriol + NAD+ in the endoplasmic reticulum. ESTR2r (EC 6.2.1.2), no gene assigned. Closed in the default model.

Genes: ACAA1, EHHADH, HSD17B4, HSD17B10, HADHA, HADH, STS, STARD7, STARD8, STARD13, STAR, STARD9, STARD4, STARD5, STARD6, STARD10, COQ6, CYP2E1, CYP4V2, CYP11A1, CYP21A2, HSD3B1, HSD3B2, CYP11B1, CYP11B2, CYP17A1, SRD5A3, SRD5A1, SRD5A2, AKR1C2, AKR1C1, AKR1C3, AKR1C4, UGT2B10, UGT2A3, UGT2B28, UGT3A1, UGT2B4, UGT1A6, UGT3A2, UGT2B7, UGT2A1, UGT2B15, UGT2B17, UGT2B11, UGT1A5, UGT1A9, UGT1A1, UGT1A8, UGT1A10, UGT1A3, UGT1A7, UGT1A4, TPO, CYP3A43, CYP2D6, CYP3A5, CYP2C18, CYP2J2, CYP19A1, CYP1B1, CYP2C9, CYP2C8, CYP1A1, CYP1A2, CYP4B1, CYP2U1, CYP3A4, CYP3A7, CYP2S1, CYP4F11, CYP4Z1, CYP4F12, CYP4X1, CYP4F8, CYP2B6, CYP2F1, CYP2A13, CYP2A7, CYP2A6, CYP3A7-CYP3A51P, HSD11B1, HSD11B2, HSD17B6, HSD17B2, HSD17B8, CYP2C19, HSD17B1, HSD17B7, HSD17B12, HSD17B11, SULT2A1

Subsystem: Steroid metabolism